AGORA2 Catenibacterium mitsuokai DSM 15897: Pyrimidine catabolism
Organism: Catenibacterium mitsuokai DSM 15897
6 reactions and 4 genes.

reaction | equation | compartment | EC | gene rule | PMID
dCMP deaminase irreversible | dCMP + H2O + H+ -> dUMP + Ammonium | cytosol | - | 451640.5.peg.479 | -
Deoxycytidine Deaminase | Deoxycytidine + H2O + H+ -> Deoxyuridine + Ammonium | cytosol | 3.5.4.5 | 451640.5.peg.1107 | -
DUTP Diphosphatase | dUTP + H2O -> dUMP + H+ + Diphosphate | cytosol | 3.6.1.-, 3.6.1.23, 3.6.1.9 | 451640.5.peg.1518 | -
Cytidine Deaminase | Cytidine + H2O + H+ -> Ammonium + Uridine | cytosol | 3.5.4.5 | 451640.5.peg.1107 | -
Pyrimidine-Nucleoside Phosphorylase (Uracil) | phosphate + Uridine <-> alpha-D-Ribose 1-phosphate + uracil | cytosol | 2.4.2.2, 2.4.2.3 | 451640.5.peg.1089 | -
pyrimidine nucleoside phosphorylase cytosine | cytosine + alpha-D-Ribose 1-phosphate <-> Cytidine + phosphate | cytosol | 2.4.2.2 | 451640.5.peg.1089 | -

Genes: 451640.5.peg.1107, 451640.5.peg.479, 451640.5.peg.1518, 451640.5.peg.1089